One carbon pool by folate in Serratia liquefaciens
Subsystem of Serratia_liquefaciens_S38_bc38__testmultiplegenomes_RAST_fbamodel_SEED_model (TheMEMOLab/SalmonMicrobialGenomeAtlas_SMGA), a genome-scale metabolic model of Serratia liquefaciens. It holds 8 reactions and 7 genes.
The model file names no subsystems; reactions are grouped by the subsystem or pathway that their identifiers have in BiGG, VMH, KEGG or MetaCyc, so a group may be only a fragment of its pathway.

1. 5-methyltetrahydrofolate:NADP+ oxidoreductase (rxn00910_c0), EC 1.5.1.20
   NADP + 5-Methyltetrahydrofolate <-> NADPH + H+ + 5-10-Methylenetetrahydrofolate  (cytosol_0)
   Genes: Serratia_liquefaciens_S38_bc38__testmultiplegenomes.RAST.CDS.3174

2. 5,10-methylenetetrahydrofolate:NADP+ oxidoreductase (rxn00907_c0), EC 1.5.1.5
   NADP + 5-10-Methylenetetrahydrofolate <-> NADPH + 5-10-Methenyltetrahydrofolate  (cytosol_0)
   Genes: Serratia_liquefaciens_S38_bc38__testmultiplegenomes.RAST.CDS.1910

3. 5,10-Methenyltetrahydrofolate 5-hydrolase(decyclizing) (rxn01211_c0), EC 3.5.4.9
   H2O + 5-10-Methenyltetrahydrofolate <-> H+ + 10-Formyltetrahydrofolate  (cytosol_0)
   Genes: Serratia_liquefaciens_S38_bc38__testmultiplegenomes.RAST.CDS.1910

4. rxn03005 (rxn03005_c0), EC 2.1.2.2
   2 H+ + Tetrahydrofolate + N-Formyl-GAR <-> H2O + 5-10-Methenyltetrahydrofolate + GAR  (cytosol_0)
   Genes: Serratia_liquefaciens_S38_bc38__testmultiplegenomes.RAST.CDS.4332

5. S Aminomethyldihydrolipoylprotein 6S tetrahydrofolate aminomethyltransferase ammonia forming (rxn01652_c0), EC 2.1.2.10
   H2O + 5-10-Methenyltetrahydrofolate <-> H+ + 5-Formyltetrahydrofolate  (cytosol_0)
   Genes: Serratia_liquefaciens_S38_bc38__testmultiplegenomes.RAST.CDS.4215

6. 5-Formyltetrahydrofolate cyclo-ligase (ADP-forming) (rxn01653_c0), EC 6.3.3.2
   ATP + 5-Formyltetrahydrofolate -> ADP + Phosphate + 5-10-Methenyltetrahydrofolate  (cytosol_0)
   Genes: Serratia_liquefaciens_S38_bc38__testmultiplegenomes.RAST.CDS.3927

7. 5,6,7,8-Tetrahydrofolate:NADP+ oxidoreductase (rxn00686_c0), EC 1.5.1.3
   NADP + Tetrahydrofolate <-> NADPH + H+ + Dihydrofolate  (cytosol_0)
   Genes: Serratia_liquefaciens_S38_bc38__testmultiplegenomes.RAST.CDS.289 or Serratia_liquefaciens_S38_bc38__testmultiplegenomes.RAST.CDS.2348

8. Dihydrofolate:NADP+ oxidoreductase (rxn01602_c0), EC 1.5.1.3
   NADP + Dihydrofolate <-> NADPH + H+ + Folate  (cytosol_0)
   Genes: Serratia_liquefaciens_S38_bc38__testmultiplegenomes.RAST.CDS.289 or Serratia_liquefaciens_S38_bc38__testmultiplegenomes.RAST.CDS.2348

Genes: Serratia_liquefaciens_S38_bc38__testmultiplegenomes.RAST.CDS.3174, Serratia_liquefaciens_S38_bc38__testmultiplegenomes.RAST.CDS.1910, Serratia_liquefaciens_S38_bc38__testmultiplegenomes.RAST.CDS.3927, Serratia_liquefaciens_S38_bc38__testmultiplegenomes.RAST.CDS.4332, Serratia_liquefaciens_S38_bc38__testmultiplegenomes.RAST.CDS.4215, Serratia_liquefaciens_S38_bc38__testmultiplegenomes.RAST.CDS.289, Serratia_liquefaciens_S38_bc38__testmultiplegenomes.RAST.CDS.2348